L-isoleucine biosynthesis I (from threonine) in an organism or community that the file does not name
Subsystem of 2_gapfilling_blastp (AuReMe/MeneVal), a genome-scale metabolic model of an organism or community that the file does not name. It holds 7 reactions and 14 genes.

- L-isoleucine + 2-oxoglutarate <-> L-glutamate + (3S)-3-methyl-2-oxopentanoate in the cytosol. Branched-chain amino acid aminotransferase, encoded by c4692.
- L-threonine -> (2Z)-2-aminobut-2-enoate + H2O + H+ in the cytosol. L-serine dehydratase 1, encoded by (c4694) or (c3875) or (c3870) or (c3365) or (c2219).
- (2Z)-2-aminobut-2-enoate -> 2-iminobutanoate in the cytosol. RXN-15121, no gene assigned.
- 2-iminobutanoate + H2O + H+ -> 2-oxobutanoate + ammonium in the cytosol. RXN-15123, no gene assigned.
- H+ + pyruvate + 2-oxobutanoate -> (S)-2-aceto-2-hydroxybutanoate + CO2 in the cytosol. 2-aceto-2-hydroxy-butyrate synthase, encoded by (c0095) or (c4690) or (c0096) or (c4691) or (c4596) or (c4595).
- H+ + (S)-2-aceto-2-hydroxybutanoate + NADPH -> (R)-2,3-dihydroxy-3-methylpentanoate + NADP+ in the cytosol. Ketol-acid reductoisomerase, encoded by c4696.
- (R)-2,3-dihydroxy-3-methylpentanoate -> H2O + (3S)-3-methyl-2-oxopentanoate in the cytosol. 2,3-Dihydroxy-3-methylvalerate dehydratase, encoded by c4693.